Thiamine metabolism in Microcystis aeruginosa PCC 9806
Subsystem of Microcystis_aeruginosa_PCC_9806_net_KBase_model (jackmeersman/ComputationalBiologyResearch), a genome-scale metabolic model of Microcystis aeruginosa PCC 9806. It holds 7 reactions and 6 genes.
The model file names no subsystems; reactions are grouped by the subsystem or pathway that their identifiers have in BiGG, VMH, KEGG or MetaCyc, so a group may be only a fragment of its pathway.

1. glycine oxidase (rxn07295_c0), EC 1.4.3.19
   Glycine -> 3 H+ + Iminoglycine  (cytosol_0)
   Genes: kb|g.24953.CDS.2828

2. Thiamin hydrolase (rxn01537_c0), EC 3.5.99.2
   H2O + Thiamin -> H+ + Toxopyrimidine + 4-Methyl-5--2-hydroxyethyl-thiazole  (cytosol_0)
   Genes: kb|g.24953.CDS.3177

3. ATP:4-amino-5-hydroxymethyl-2-methylpyrimidine 5-phosphotransferase (rxn02484_c0), EC 2.7.1.49
   ATP + Toxopyrimidine <-> ADP + H+ + 4-Amino-5-phosphomethyl-2-methylpyrimidine  (cytosol_0)
   Genes: kb|g.24953.CDS.4247

4. ATP:4-amino-2-methyl-5-phosphomethylpyrimidine phosphotransferase (rxn03108_c0), EC 2.7.4.7
   ATP + H+ + 4-Amino-5-phosphomethyl-2-methylpyrimidine <-> ADP + 4-Amino-2-methyl-5-diphosphomethylpyrimidine  (cytosol_0)
   Genes: kb|g.24953.CDS.4247

5. 2 methyl 4 amino 5 hydroxymethylpyrimidine diphosphate 4 methyl 5 2 phosphoethyl thiazole 2 methyl 4 aminopyridine 5 methenyltransferase (rxn02305_c0), EC 2.5.1.3
   4-Methyl-5--2-phosphoethyl-thiazole + 4-Amino-2-methyl-5-diphosphomethylpyrimidine <-> PPi + Thiamine phosphate  (cytosol_0)
   Genes: kb|g.24953.CDS.3901

6. ATP:thiamin-phosphate phosphotransferase (rxn00438_c0), EC 2.7.4.16
   ATP + H+ + Thiamine phosphate <-> ADP + TPP  (cytosol_0)
   Genes: kb|g.24953.CDS.3093

7. 1-Deoxy-D-xylulose-5-phosphate pyruvate-lyase (carboxylating) (rxn03909_c0), EC 2.2.1.7
   Pyruvate + H+ + Glyceraldehyde3-phosphate -> CO2 + 1-deoxy-D-xylulose5-phosphate  (cytosol_0)
   Genes: kb|g.24953.CDS.864